miBC2022_Pumilibacter_muris_CLA_AA_M08-draft (thh32/MiMiC2), a genome-scale metabolic model of an organism or community that the file does not name: subsystems with one or two reactions (part 2 of 4)

4-aminobutanoate degradation V
- H2O + NAD + L-Glutamate <-> H+ + NADH + 2-Oxoglutarate + NH3 in the cytosol. L-Glutamate:NAD+ oxidoreductase (deaminating) (EC 1.4.1.4), encoded by NODE_1_length_542186_cov_348.989008_158300_159664 and NODE_5_length_212698_cov_356.816241_122630_123946.

L-glutamate degradation X
- H2O + NAD + L-Glutamate <-> H+ + NADH + 2-Oxoglutarate + NH3 in the cytosol. L-Glutamate:NAD+ oxidoreductase (deaminating) (EC 1.4.1.4), encoded by NODE_1_length_542186_cov_348.989008_158300_159664 and NODE_5_length_212698_cov_356.816241_122630_123946.
- H2O + L-Glutamate + NADP <-> H+ + 2-Oxoglutarate + NH3 + NADPH in the cytosol. L-Glutamate:NADP+ oxidoreductase (deaminating) (EC 1.4.1.4), encoded by NODE_1_length_542186_cov_348.989008_158300_159664 and NODE_5_length_212698_cov_356.816241_122630_123946.

ethene biosynthesis IV (engineered)
- H2O + NAD + L-Glutamate <-> H+ + NADH + 2-Oxoglutarate + NH3 in the cytosol. L-Glutamate:NAD+ oxidoreductase (deaminating) (EC 1.4.1.4), encoded by NODE_1_length_542186_cov_348.989008_158300_159664 and NODE_5_length_212698_cov_356.816241_122630_123946.

L-glutamate degradation XI (reductive Stickland reaction)
- H2O + NAD + L-Glutamate <-> H+ + NADH + 2-Oxoglutarate + NH3 in the cytosol. L-Glutamate:NAD+ oxidoreductase (deaminating) (EC 1.4.1.4), encoded by NODE_1_length_542186_cov_348.989008_158300_159664 and NODE_5_length_212698_cov_356.816241_122630_123946.

L-asparagine biosynthesis I
- H2O + L-Glutamine -> L-Glutamate + NH3 in the cytosol. L-Glutamine amidohydrolase (EC 6.3.5.5, 2.7.2.9), encoded by NODE_6_length_177743_cov_364.781247_90242_90784 and NODE_7_length_161188_cov_341.758775_70954_67793 and NODE_7_length_161188_cov_341.758775_72083_71031.
- ATP + NH3 + L-Aspartate -> 2 H+ + AMP + PPi + L-Asparagine in the cytosol. L-Aspartate:ammonia ligase (AMP-forming) (EC 6.3.1.1), encoded by NODE_3_length_264418_cov_367.729160_15476_16474.

L-glutamine degradation I
- H2O + L-Glutamine -> L-Glutamate + NH3 in the cytosol. L-Glutamine amidohydrolase (EC 6.3.5.5, 2.7.2.9), encoded by NODE_6_length_177743_cov_364.781247_90242_90784 and NODE_7_length_161188_cov_341.758775_70954_67793 and NODE_7_length_161188_cov_341.758775_72083_71031.

L-asparagine biosynthesis III (tRNA-dependent)
- H2O + L-Glutamine -> L-Glutamate + NH3 in the cytosol. L-Glutamine amidohydrolase (EC 6.3.5.5, 2.7.2.9), encoded by NODE_6_length_177743_cov_364.781247_90242_90784 and NODE_7_length_161188_cov_341.758775_70954_67793 and NODE_7_length_161188_cov_341.758775_72083_71031.
- ATP + L-Aspartate + tRNA(Asp) <-> H+ + AMP + PPi + L-Aspartyl-tRNA(Asp) in the cytosol. L-Aspartate:tRNA(Asp) ligase (AMP-forming) (EC 6.1.1.12), encoded by NODE_3_length_264418_cov_367.729160_13853_15214.

glutaminyl-tRNAgln biosynthesis via transamidation
- H2O + L-Glutamine -> L-Glutamate + NH3 in the cytosol. L-Glutamine amidohydrolase (EC 6.3.5.5, 2.7.2.9), encoded by NODE_6_length_177743_cov_364.781247_90242_90784 and NODE_7_length_161188_cov_341.758775_70954_67793 and NODE_7_length_161188_cov_341.758775_72083_71031.
- ATP + L-Glutamate + tRNA-Glu -> H+ + AMP + PPi + L-Glutamyl-tRNA-Glu in the cytosol. L-Glutamate:tRNA(Glu) ligase (AMP-forming) (EC 6.1.1.24), encoded by NODE_10_length_57363_cov_359.215393_17800_21531 or NODE_2_length_407529_cov_358.911617_214739_213327.

trans-4-hydroxy-L-proline degradation II
- H2O + NADP + 2,5-Dioxopentanoate <-> 2 H+ + 2-Oxoglutarate + NADPH in the cytosol. 2,5-dioxopentanoate:NADP+ 5-oxidoreductase (EC 1.2.1.3, 1.1.1.70), encoded by NODE_4_length_220726_cov_371.739609_109329_111899.

L-arabinose degradation III
- H2O + NADP + 2,5-Dioxopentanoate <-> 2 H+ + 2-Oxoglutarate + NADPH in the cytosol. 2,5-dioxopentanoate:NADP+ 5-oxidoreductase (EC 1.2.1.3, 1.1.1.70), encoded by NODE_4_length_220726_cov_371.739609_109329_111899.
- L-Arabinonate -> H2O + 2-Dehydro-3-deoxy-L-pentonate in the cytosol. L-Arabinonate hydro-lyase (EC 4.2.1.25), encoded by NODE_5_length_212698_cov_356.816241_47686_49347.

D-arabinose degradation III
- H2O + NADP + 2,5-Dioxopentanoate <-> 2 H+ + 2-Oxoglutarate + NADPH in the cytosol. 2,5-dioxopentanoate:NADP+ 5-oxidoreductase (EC 1.2.1.3, 1.1.1.70), encoded by NODE_4_length_220726_cov_371.739609_109329_111899.

D-galacturonate degradation II
- H2O + NADP + 2,5-Dioxopentanoate <-> 2 H+ + 2-Oxoglutarate + NADPH in the cytosol. 2,5-dioxopentanoate:NADP+ 5-oxidoreductase (EC 1.2.1.3, 1.1.1.70), encoded by NODE_4_length_220726_cov_371.739609_109329_111899.

D-galactarate degradation II
- H2O + NADP + 2,5-Dioxopentanoate <-> 2 H+ + 2-Oxoglutarate + NADPH in the cytosol. 2,5-dioxopentanoate:NADP+ 5-oxidoreductase (EC 1.2.1.3, 1.1.1.70), encoded by NODE_4_length_220726_cov_371.739609_109329_111899.

D-glucarate degradation II
- H2O + NADP + 2,5-Dioxopentanoate <-> 2 H+ + 2-Oxoglutarate + NADPH in the cytosol. 2,5-dioxopentanoate:NADP+ 5-oxidoreductase (EC 1.2.1.3, 1.1.1.70), encoded by NODE_4_length_220726_cov_371.739609_109329_111899.

D-glucuronate degradation II
- H2O + NADP + 2,5-Dioxopentanoate <-> 2 H+ + 2-Oxoglutarate + NADPH in the cytosol. 2,5-dioxopentanoate:NADP+ 5-oxidoreductase (EC 1.2.1.3, 1.1.1.70), encoded by NODE_4_length_220726_cov_371.739609_109329_111899.

D-xylose degradation III
- H2O + NADP + 2,5-Dioxopentanoate <-> 2 H+ + 2-Oxoglutarate + NADPH in the cytosol. 2,5-dioxopentanoate:NADP+ 5-oxidoreductase (EC 1.2.1.3, 1.1.1.70), encoded by NODE_4_length_220726_cov_371.739609_109329_111899.
- D-Xylonate -> H2O + 2-Dehydro-3-deoxy-D-xylonate in the cytosol. D-Xylonate hydro-lyase (EC 4.2.1.82), encoded by NODE_5_length_212698_cov_356.816241_47686_49347.

L-lyxonate degradation
- H2O + NADP + 2,5-Dioxopentanoate <-> 2 H+ + 2-Oxoglutarate + NADPH in the cytosol. 2,5-dioxopentanoate:NADP+ 5-oxidoreductase (EC 1.2.1.3, 1.1.1.70), encoded by NODE_4_length_220726_cov_371.739609_109329_111899.

D-xylose degradation V
- H2O + NADP + 2,5-Dioxopentanoate <-> 2 H+ + 2-Oxoglutarate + NADPH in the cytosol. 2,5-dioxopentanoate:NADP+ 5-oxidoreductase (EC 1.2.1.3, 1.1.1.70), encoded by NODE_4_length_220726_cov_371.739609_109329_111899.
- D-Xylonate -> H2O + 2-Dehydro-3-deoxy-D-xylonate in the cytosol. D-Xylonate hydro-lyase (EC 4.2.1.82), encoded by NODE_5_length_212698_cov_356.816241_47686_49347.

oxalate degradation IV
- 2 H+ + O2 + Oxalate -> 2 CO2 + H2O2 in the cytosol. oxalate:oxygen oxidoreductase (EC 1.2.3.4), encoded by NODE_1_length_542186_cov_348.989008_490067_488655 and NODE_2_length_407529_cov_358.911617_251654_250344.

UDP-alpha-D-glucuronate biosynthesis (from UDP-glucose)
- H2O + 2 NAD + UDP-glucose <-> 3 H+ + 2 NADH + UDPglucuronate in the cytosol. UDP-glucose:NAD+ 6-oxidoreductase (EC 1.1.1.22), encoded by NODE_3_length_264418_cov_367.729160_102560_103759.

teichuronic acid biosynthesis (B. subtilis 168)
- H2O + 2 NAD + UDP-glucose <-> 3 H+ + 2 NADH + UDPglucuronate in the cytosol. UDP-glucose:NAD+ 6-oxidoreductase (EC 1.1.1.22), encoded by NODE_3_length_264418_cov_367.729160_102560_103759.
- UDP-N-acetylglucosamine <-> UDP-N-acetyl-D-galactosamine in the cytosol. UDP-N-acetyl-D-glucosamine 4-epimerase (EC 5.1.3.7), encoded by NODE_1_length_542186_cov_348.989008_93371_94387.

type I lipoteichoic acid biosynthesis (S. aureus)
- Glucose-1-phosphate + UTP <-> PPi + UDP-glucose in the cytosol. UTP:alpha-D-glucose-1-phosphate uridylyltransferase (EC 2.7.7.64, 2.7.7.9), encoded by NODE_11_length_57146_cov_369.013037_50856_51716.

purine nucleobases degradation I (anaerobic)
- ATP + Acetate <-> ADP + Acetylphosphate in the cytosol. ATP:acetate phosphotransferase (EC 2.7.2.15, 2.7.2.1), encoded by NODE_5_length_212698_cov_356.816241_159934_158741.
- H2O + 5-10-Methenyltetrahydrofolate <-> H+ + 10-Formyltetrahydrofolate in the cytosol. 5,10-Methenyltetrahydrofolate 5-hydrolase(decyclizing) (EC 3.5.4.9), encoded by NODE_1_length_542186_cov_348.989008_420294_419458.

glycine degradation (Stickland reaction)
- ATP + Acetate <-> ADP + Acetylphosphate in the cytosol. ATP:acetate phosphotransferase (EC 2.7.2.15, 2.7.2.1), encoded by NODE_5_length_212698_cov_356.816241_159934_158741.

glycine biosynthesis III
- Glyoxalate + L-Alanine -> Pyruvate + Glycine in the cytosol. L-Alanine:glyoxylate aminotransferase (EC 2.6.1.44), encoded by NODE_1_length_542186_cov_348.989008_70096_71274.

UDP-N-acetyl-D-galactosamine biosynthesis I
- UDP-N-acetylglucosamine <-> UDP-N-acetyl-D-galactosamine in the cytosol. UDP-N-acetyl-D-glucosamine 4-epimerase (EC 5.1.3.7), encoded by NODE_1_length_542186_cov_348.989008_93371_94387.

ectoine biosynthesis
- ATP + L-Aspartate <-> ADP + 4-Phospho-L-aspartate in the cytosol. ATP:L-aspartate 4-phosphotransferase (EC 2.7.2.4), encoded by NODE_9_length_77316_cov_345.097645_68079_66760.
- Phosphate + NADP + L-Aspartate4-semialdehyde <-> H+ + NADPH + 4-Phospho-L-aspartate in the cytosol. L-Aspartate-4-semialdehyde:NADP+ oxidoreductase (phosphorylating) (EC 1.2.1.11), encoded by NODE_8_length_80376_cov_360.913262_27785_28765.

3-dehydroquinate biosynthesis II (archaea)
- ATP + L-Aspartate <-> ADP + 4-Phospho-L-aspartate in the cytosol. ATP:L-aspartate 4-phosphotransferase (EC 2.7.2.4), encoded by NODE_9_length_77316_cov_345.097645_68079_66760.
- Phosphate + NADP + L-Aspartate4-semialdehyde <-> H+ + NADPH + 4-Phospho-L-aspartate in the cytosol. L-Aspartate-4-semialdehyde:NADP+ oxidoreductase (phosphorylating) (EC 1.2.1.11), encoded by NODE_8_length_80376_cov_360.913262_27785_28765.

spermidine biosynthesis II
- ATP + L-Aspartate <-> ADP + 4-Phospho-L-aspartate in the cytosol. ATP:L-aspartate 4-phosphotransferase (EC 2.7.2.4), encoded by NODE_9_length_77316_cov_345.097645_68079_66760.
- Phosphate + NADP + L-Aspartate4-semialdehyde <-> H+ + NADPH + 4-Phospho-L-aspartate in the cytosol. L-Aspartate-4-semialdehyde:NADP+ oxidoreductase (phosphorylating) (EC 1.2.1.11), encoded by NODE_8_length_80376_cov_360.913262_27785_28765.

norspermidine biosynthesis
- ATP + L-Aspartate <-> ADP + 4-Phospho-L-aspartate in the cytosol. ATP:L-aspartate 4-phosphotransferase (EC 2.7.2.4), encoded by NODE_9_length_77316_cov_345.097645_68079_66760.
- Phosphate + NADP + L-Aspartate4-semialdehyde <-> H+ + NADPH + 4-Phospho-L-aspartate in the cytosol. L-Aspartate-4-semialdehyde:NADP+ oxidoreductase (phosphorylating) (EC 1.2.1.11), encoded by NODE_8_length_80376_cov_360.913262_27785_28765.

grixazone biosynthesis
- ATP + L-Aspartate <-> ADP + 4-Phospho-L-aspartate in the cytosol. ATP:L-aspartate 4-phosphotransferase (EC 2.7.2.4), encoded by NODE_9_length_77316_cov_345.097645_68079_66760.
- Phosphate + NADP + L-Aspartate4-semialdehyde <-> H+ + NADPH + 4-Phospho-L-aspartate in the cytosol. L-Aspartate-4-semialdehyde:NADP+ oxidoreductase (phosphorylating) (EC 1.2.1.11), encoded by NODE_8_length_80376_cov_360.913262_27785_28765.

L-methionine biosynthesis IV
- ATP + L-Aspartate <-> ADP + 4-Phospho-L-aspartate in the cytosol. ATP:L-aspartate 4-phosphotransferase (EC 2.7.2.4), encoded by NODE_9_length_77316_cov_345.097645_68079_66760.
- Phosphate + NADP + L-Aspartate4-semialdehyde <-> H+ + NADPH + 4-Phospho-L-aspartate in the cytosol. L-Aspartate-4-semialdehyde:NADP+ oxidoreductase (phosphorylating) (EC 1.2.1.11), encoded by NODE_8_length_80376_cov_360.913262_27785_28765.

platensimycin biosynthesis
- ATP + L-Aspartate <-> ADP + 4-Phospho-L-aspartate in the cytosol. ATP:L-aspartate 4-phosphotransferase (EC 2.7.2.4), encoded by NODE_9_length_77316_cov_345.097645_68079_66760.
- Phosphate + NADP + L-Aspartate4-semialdehyde <-> H+ + NADPH + 4-Phospho-L-aspartate in the cytosol. L-Aspartate-4-semialdehyde:NADP+ oxidoreductase (phosphorylating) (EC 1.2.1.11), encoded by NODE_8_length_80376_cov_360.913262_27785_28765.

PWY-6559-2
- ATP + L-Aspartate <-> ADP + 4-Phospho-L-aspartate in the cytosol. ATP:L-aspartate 4-phosphotransferase (EC 2.7.2.4), encoded by NODE_9_length_77316_cov_345.097645_68079_66760.
- Phosphate + NADP + L-Aspartate4-semialdehyde <-> H+ + NADPH + 4-Phospho-L-aspartate in the cytosol. L-Aspartate-4-semialdehyde:NADP+ oxidoreductase (phosphorylating) (EC 1.2.1.11), encoded by NODE_8_length_80376_cov_360.913262_27785_28765.

L-asparagine biosynthesis II
- ATP + NH3 + L-Aspartate -> 2 H+ + AMP + PPi + L-Asparagine in the cytosol. L-Aspartate:ammonia ligase (AMP-forming) (EC 6.3.1.1), encoded by NODE_3_length_264418_cov_367.729160_15476_16474.

CMP phosphorylation
- H+ + ATP + CMP -> ADP + CDP in the cytosol. ATP:CMP phosphotransferase (EC 2.7.4.14, 2.7.4.25), encoded by NODE_1_length_542186_cov_348.989008_523695_522415 or NODE_1_length_542186_cov_348.989008_444284_443598.
- H+ + ATP + dCMP <-> ADP + dCDP in the cytosol. ATP:dCMP phosphotransferase (EC 2.7.4.14, 2.7.4.25), encoded by NODE_1_length_542186_cov_348.989008_523695_522415 or NODE_1_length_542186_cov_348.989008_444284_443598.

dissimilatory sulfate reduction I (to hydrogen sufide))
- ATP + Sulfate <-> PPi + APS in the cytosol. ATP:sulfate adenylyltransferase (EC 2.7.7.4), encoded by NODE_5_length_212698_cov_356.816241_15891_17285.
- ATP + Selenate -> H+ + PPi + Adenylylselenate in the cytosol. ATP:selenate adenylyltransferase (EC 2.7.7.4), encoded by NODE_5_length_212698_cov_356.816241_15891_17285.

PWY1ZNC-1
- ATP + Sulfate <-> PPi + APS in the cytosol. ATP:sulfate adenylyltransferase (EC 2.7.7.4), encoded by NODE_5_length_212698_cov_356.816241_15891_17285.
- ATP + Selenate -> H+ + PPi + Adenylylselenate in the cytosol. ATP:selenate adenylyltransferase (EC 2.7.7.4), encoded by NODE_5_length_212698_cov_356.816241_15891_17285.

sulfite oxidation III
- ATP + Sulfate <-> PPi + APS in the cytosol. ATP:sulfate adenylyltransferase (EC 2.7.7.4), encoded by NODE_5_length_212698_cov_356.816241_15891_17285.
- ATP + Selenate -> H+ + PPi + Adenylylselenate in the cytosol. ATP:selenate adenylyltransferase (EC 2.7.7.4), encoded by NODE_5_length_212698_cov_356.816241_15891_17285.

sulfate activation for sulfonation
- ATP + Sulfate <-> PPi + APS in the cytosol. ATP:sulfate adenylyltransferase (EC 2.7.7.4), encoded by NODE_5_length_212698_cov_356.816241_15891_17285.
- ATP + Selenate -> H+ + PPi + Adenylylselenate in the cytosol. ATP:selenate adenylyltransferase (EC 2.7.7.4), encoded by NODE_5_length_212698_cov_356.816241_15891_17285.

assimilatory sulfate reduction III
- ATP + Sulfate <-> PPi + APS in the cytosol. ATP:sulfate adenylyltransferase (EC 2.7.7.4), encoded by NODE_5_length_212698_cov_356.816241_15891_17285.
- ATP + Selenate -> H+ + PPi + Adenylylselenate in the cytosol. ATP:selenate adenylyltransferase (EC 2.7.7.4), encoded by NODE_5_length_212698_cov_356.816241_15891_17285.

selenate reduction
- ATP + Sulfate <-> PPi + APS in the cytosol. ATP:sulfate adenylyltransferase (EC 2.7.7.4), encoded by NODE_5_length_212698_cov_356.816241_15891_17285.
- ATP + Selenate -> H+ + PPi + Adenylylselenate in the cytosol. ATP:selenate adenylyltransferase (EC 2.7.7.4), encoded by NODE_5_length_212698_cov_356.816241_15891_17285.

assimilatory sulfate reduction II
- ATP + Sulfate <-> PPi + APS in the cytosol. ATP:sulfate adenylyltransferase (EC 2.7.7.4), encoded by NODE_5_length_212698_cov_356.816241_15891_17285.
- ATP + Selenate -> H+ + PPi + Adenylylselenate in the cytosol. ATP:selenate adenylyltransferase (EC 2.7.7.4), encoded by NODE_5_length_212698_cov_356.816241_15891_17285.

SO4ASSIM-PWY2
- ATP + Sulfate <-> PPi + APS in the cytosol. ATP:sulfate adenylyltransferase (EC 2.7.7.4), encoded by NODE_5_length_212698_cov_356.816241_15891_17285.
- ATP + Selenate -> H+ + PPi + Adenylylselenate in the cytosol. ATP:selenate adenylyltransferase (EC 2.7.7.4), encoded by NODE_5_length_212698_cov_356.816241_15891_17285.

D-cycloserine biosynthesis
- Acetyl-CoA + L-Serine -> CoA + O-Acetyl-L-serine in the cytosol. acetyl-CoA:L-serine O-acetyltransferase (EC 2.3.1.30), encoded by NODE_5_length_212698_cov_356.816241_15222_15845.

N-3-oxalyl-L-2,3-diaminopropanoate biosynthesis
- Acetyl-CoA + L-Serine -> CoA + O-Acetyl-L-serine in the cytosol. acetyl-CoA:L-serine O-acetyltransferase (EC 2.3.1.30), encoded by NODE_5_length_212698_cov_356.816241_15222_15845.

L-tryptophan biosynthesis
- L-Serine + indol -> H2O + L-Tryptophan in the cytosol. L-serine hydro-lyase (adding indole; L-tryptophan-forming) (EC 4.2.1.122), encoded by NODE_5_length_212698_cov_356.816241_136871_135612.

TRPSYN-PWY2
- L-Serine + indol -> H2O + L-Tryptophan in the cytosol. L-serine hydro-lyase (adding indole; L-tryptophan-forming) (EC 4.2.1.122), encoded by NODE_5_length_212698_cov_356.816241_136871_135612.

(S)-reticuline biosynthesis I
- 2-Oxoglutarate + L-Tryptophan <-> L-Glutamate + Indolepyruvate in the cytosol. L-Tryptophan:2-oxoglutarate aminotransferase (EC 2.6.1.1, 2.6.1.57, 2.6.1.27), encoded by NODE_2_length_407529_cov_358.911617_253705_252524 or NODE_3_length_264418_cov_367.729160_204916_205986.
- 2-Oxoglutarate + 5-Hydroxy-L-tryptophan <-> L-Glutamate + 5-Hydroxyindolepyruvate in the cytosol. 5-Hydroxy-L-tryptophan:2-oxoglutarate aminotransferase (EC 2.6.1.1, 2.6.1.57, 2.6.1.27), encoded by NODE_2_length_407529_cov_358.911617_253705_252524 or NODE_3_length_264418_cov_367.729160_204916_205986.

rosmarinic acid biosynthesis I
- 2-Oxoglutarate + L-Tryptophan <-> L-Glutamate + Indolepyruvate in the cytosol. L-Tryptophan:2-oxoglutarate aminotransferase (EC 2.6.1.1, 2.6.1.57, 2.6.1.27), encoded by NODE_2_length_407529_cov_358.911617_253705_252524 or NODE_3_length_264418_cov_367.729160_204916_205986.
- 2-Oxoglutarate + 5-Hydroxy-L-tryptophan <-> L-Glutamate + 5-Hydroxyindolepyruvate in the cytosol. 5-Hydroxy-L-tryptophan:2-oxoglutarate aminotransferase (EC 2.6.1.1, 2.6.1.57, 2.6.1.27), encoded by NODE_2_length_407529_cov_358.911617_253705_252524 or NODE_3_length_264418_cov_367.729160_204916_205986.

L-tryptophan degradation VIII (to tryptophol)
- 2-Oxoglutarate + L-Tryptophan <-> L-Glutamate + Indolepyruvate in the cytosol. L-Tryptophan:2-oxoglutarate aminotransferase (EC 2.6.1.1, 2.6.1.57, 2.6.1.27), encoded by NODE_2_length_407529_cov_358.911617_253705_252524 or NODE_3_length_264418_cov_367.729160_204916_205986.
- 2-Oxoglutarate + 5-Hydroxy-L-tryptophan <-> L-Glutamate + 5-Hydroxyindolepyruvate in the cytosol. 5-Hydroxy-L-tryptophan:2-oxoglutarate aminotransferase (EC 2.6.1.1, 2.6.1.57, 2.6.1.27), encoded by NODE_2_length_407529_cov_358.911617_253705_252524 or NODE_3_length_264418_cov_367.729160_204916_205986.

L-tyrosine degradation II
- 2-Oxoglutarate + L-Tryptophan <-> L-Glutamate + Indolepyruvate in the cytosol. L-Tryptophan:2-oxoglutarate aminotransferase (EC 2.6.1.1, 2.6.1.57, 2.6.1.27), encoded by NODE_2_length_407529_cov_358.911617_253705_252524 or NODE_3_length_264418_cov_367.729160_204916_205986.
- 2-Oxoglutarate + 5-Hydroxy-L-tryptophan <-> L-Glutamate + 5-Hydroxyindolepyruvate in the cytosol. 5-Hydroxy-L-tryptophan:2-oxoglutarate aminotransferase (EC 2.6.1.1, 2.6.1.57, 2.6.1.27), encoded by NODE_2_length_407529_cov_358.911617_253705_252524 or NODE_3_length_264418_cov_367.729160_204916_205986.

4-hydroxybenzoate biosynthesis I (eukaryotes)
- 2-Oxoglutarate + L-Tryptophan <-> L-Glutamate + Indolepyruvate in the cytosol. L-Tryptophan:2-oxoglutarate aminotransferase (EC 2.6.1.1, 2.6.1.57, 2.6.1.27), encoded by NODE_2_length_407529_cov_358.911617_253705_252524 or NODE_3_length_264418_cov_367.729160_204916_205986.
- 2-Oxoglutarate + 5-Hydroxy-L-tryptophan <-> L-Glutamate + 5-Hydroxyindolepyruvate in the cytosol. 5-Hydroxy-L-tryptophan:2-oxoglutarate aminotransferase (EC 2.6.1.1, 2.6.1.57, 2.6.1.27), encoded by NODE_2_length_407529_cov_358.911617_253705_252524 or NODE_3_length_264418_cov_367.729160_204916_205986.

indole-3-acetate biosynthesis II
- 2-Oxoglutarate + L-Tryptophan <-> L-Glutamate + Indolepyruvate in the cytosol. L-Tryptophan:2-oxoglutarate aminotransferase (EC 2.6.1.1, 2.6.1.57, 2.6.1.27), encoded by NODE_2_length_407529_cov_358.911617_253705_252524 or NODE_3_length_264418_cov_367.729160_204916_205986.
- 2-Oxoglutarate + 5-Hydroxy-L-tryptophan <-> L-Glutamate + 5-Hydroxyindolepyruvate in the cytosol. 5-Hydroxy-L-tryptophan:2-oxoglutarate aminotransferase (EC 2.6.1.1, 2.6.1.57, 2.6.1.27), encoded by NODE_2_length_407529_cov_358.911617_253705_252524 or NODE_3_length_264418_cov_367.729160_204916_205986.

4-hydroxyphenylpyruvate biosynthesis
- 2-Oxoglutarate + L-Tryptophan <-> L-Glutamate + Indolepyruvate in the cytosol. L-Tryptophan:2-oxoglutarate aminotransferase (EC 2.6.1.1, 2.6.1.57, 2.6.1.27), encoded by NODE_2_length_407529_cov_358.911617_253705_252524 or NODE_3_length_264418_cov_367.729160_204916_205986.
- 2-Oxoglutarate + 5-Hydroxy-L-tryptophan <-> L-Glutamate + 5-Hydroxyindolepyruvate in the cytosol. 5-Hydroxy-L-tryptophan:2-oxoglutarate aminotransferase (EC 2.6.1.1, 2.6.1.57, 2.6.1.27), encoded by NODE_2_length_407529_cov_358.911617_253705_252524 or NODE_3_length_264418_cov_367.729160_204916_205986.

atromentin biosynthesis
- 2-Oxoglutarate + L-Tryptophan <-> L-Glutamate + Indolepyruvate in the cytosol. L-Tryptophan:2-oxoglutarate aminotransferase (EC 2.6.1.1, 2.6.1.57, 2.6.1.27), encoded by NODE_2_length_407529_cov_358.911617_253705_252524 or NODE_3_length_264418_cov_367.729160_204916_205986.
- 2-Oxoglutarate + 5-Hydroxy-L-tryptophan <-> L-Glutamate + 5-Hydroxyindolepyruvate in the cytosol. 5-Hydroxy-L-tryptophan:2-oxoglutarate aminotransferase (EC 2.6.1.1, 2.6.1.57, 2.6.1.27), encoded by NODE_2_length_407529_cov_358.911617_253705_252524 or NODE_3_length_264418_cov_367.729160_204916_205986.

L-tyrosine degradation V (Stickland reaction)
- 2-Oxoglutarate + L-Tryptophan <-> L-Glutamate + Indolepyruvate in the cytosol. L-Tryptophan:2-oxoglutarate aminotransferase (EC 2.6.1.1, 2.6.1.57, 2.6.1.27), encoded by NODE_2_length_407529_cov_358.911617_253705_252524 or NODE_3_length_264418_cov_367.729160_204916_205986.
- 2-Oxoglutarate + 5-Hydroxy-L-tryptophan <-> L-Glutamate + 5-Hydroxyindolepyruvate in the cytosol. 5-Hydroxy-L-tryptophan:2-oxoglutarate aminotransferase (EC 2.6.1.1, 2.6.1.57, 2.6.1.27), encoded by NODE_2_length_407529_cov_358.911617_253705_252524 or NODE_3_length_264418_cov_367.729160_204916_205986.

indole-3-acetate biosynthesis VI (bacteria)
- 2-Oxoglutarate + L-Tryptophan <-> L-Glutamate + Indolepyruvate in the cytosol. L-Tryptophan:2-oxoglutarate aminotransferase (EC 2.6.1.1, 2.6.1.57, 2.6.1.27), encoded by NODE_2_length_407529_cov_358.911617_253705_252524 or NODE_3_length_264418_cov_367.729160_204916_205986.
- 2-Oxoglutarate + 5-Hydroxy-L-tryptophan <-> L-Glutamate + 5-Hydroxyindolepyruvate in the cytosol. 5-Hydroxy-L-tryptophan:2-oxoglutarate aminotransferase (EC 2.6.1.1, 2.6.1.57, 2.6.1.27), encoded by NODE_2_length_407529_cov_358.911617_253705_252524 or NODE_3_length_264418_cov_367.729160_204916_205986.

L-tryptophan degradation IV (via indole-3-lactate)
- 2-Oxoglutarate + L-Tryptophan <-> L-Glutamate + Indolepyruvate in the cytosol. L-Tryptophan:2-oxoglutarate aminotransferase (EC 2.6.1.1, 2.6.1.57, 2.6.1.27), encoded by NODE_2_length_407529_cov_358.911617_253705_252524 or NODE_3_length_264418_cov_367.729160_204916_205986.
- 2-Oxoglutarate + 5-Hydroxy-L-tryptophan <-> L-Glutamate + 5-Hydroxyindolepyruvate in the cytosol. 5-Hydroxy-L-tryptophan:2-oxoglutarate aminotransferase (EC 2.6.1.1, 2.6.1.57, 2.6.1.27), encoded by NODE_2_length_407529_cov_358.911617_253705_252524 or NODE_3_length_264418_cov_367.729160_204916_205986.

L-tyrosine degradation I
- 2-Oxoglutarate + L-Tryptophan <-> L-Glutamate + Indolepyruvate in the cytosol. L-Tryptophan:2-oxoglutarate aminotransferase (EC 2.6.1.1, 2.6.1.57, 2.6.1.27), encoded by NODE_2_length_407529_cov_358.911617_253705_252524 or NODE_3_length_264418_cov_367.729160_204916_205986.
- 2-Oxoglutarate + 5-Hydroxy-L-tryptophan <-> L-Glutamate + 5-Hydroxyindolepyruvate in the cytosol. 5-Hydroxy-L-tryptophan:2-oxoglutarate aminotransferase (EC 2.6.1.1, 2.6.1.57, 2.6.1.27), encoded by NODE_2_length_407529_cov_358.911617_253705_252524 or NODE_3_length_264418_cov_367.729160_204916_205986.

L-tyrosine biosynthesis I
- 2-Oxoglutarate + L-Tryptophan <-> L-Glutamate + Indolepyruvate in the cytosol. L-Tryptophan:2-oxoglutarate aminotransferase (EC 2.6.1.1, 2.6.1.57, 2.6.1.27), encoded by NODE_2_length_407529_cov_358.911617_253705_252524 or NODE_3_length_264418_cov_367.729160_204916_205986.
- 2-Oxoglutarate + 5-Hydroxy-L-tryptophan <-> L-Glutamate + 5-Hydroxyindolepyruvate in the cytosol. 5-Hydroxy-L-tryptophan:2-oxoglutarate aminotransferase (EC 2.6.1.1, 2.6.1.57, 2.6.1.27), encoded by NODE_2_length_407529_cov_358.911617_253705_252524 or NODE_3_length_264418_cov_367.729160_204916_205986.

L-histidine degradation V
- 2-Oxoglutarate + L-Phenylalanine <-> L-Glutamate + Phenylpyruvate in the cytosol. L-Phenylalanine:2-oxoglutarate aminotransferase (EC 2.6.1.1, 2.6.1.57, 2.6.1.27), encoded by NODE_2_length_407529_cov_358.911617_253705_252524 or NODE_2_length_407529_cov_358.911617_192367_191366 or NODE_3_length_264418_cov_367.729160_204916_205986.

L-homophenylalanine biosynthesis
- 2-Oxoglutarate + L-Phenylalanine <-> L-Glutamate + Phenylpyruvate in the cytosol. L-Phenylalanine:2-oxoglutarate aminotransferase (EC 2.6.1.1, 2.6.1.57, 2.6.1.27), encoded by NODE_2_length_407529_cov_358.911617_253705_252524 or NODE_2_length_407529_cov_358.911617_192367_191366 or NODE_3_length_264418_cov_367.729160_204916_205986.

L-phenylalanine biosynthesis III (cytosolic, plants)
- 2-Oxoglutarate + L-Phenylalanine <-> L-Glutamate + Phenylpyruvate in the cytosol. L-Phenylalanine:2-oxoglutarate aminotransferase (EC 2.6.1.1, 2.6.1.57, 2.6.1.27), encoded by NODE_2_length_407529_cov_358.911617_253705_252524 or NODE_2_length_407529_cov_358.911617_192367_191366 or NODE_3_length_264418_cov_367.729160_204916_205986.
- 2-Oxoglutarate + L-Tyrosine <-> L-Glutamate + p-hydroxyphenylpyruvate in the cytosol. L-Tyrosine:2-oxoglutarate aminotransferase (EC 2.6.1.1), encoded by NODE_2_length_407529_cov_358.911617_253705_252524 or NODE_2_length_407529_cov_358.911617_192367_191366 or NODE_3_length_264418_cov_367.729160_204916_205986.

jadomycin biosynthesis
- ATP + Acetyl-CoA + H2CO3 -> H+ + ADP + Phosphate + Malonyl-CoA in the cytosol. Acetyl-CoA:carbon-dioxide ligase (ADP-forming) (EC 6.4.1.2), encoded by (NODE_1_length_542186_cov_348.989008_402428_401100 or NODE_2_length_407529_cov_358.911617_328750_327365 or NODE_2_length_407529_cov_358.911617_326320_325574) and NODE_2_length_407529_cov_358.911617_327203_326427.

glycine biosynthesis IV
- L-Threonine -> Acetaldehyde + Glycine in the cytosol. L-threonine acetaldehyde-lyase (glycine-forming) (EC 4.1.2.48, 4.1.2.5), encoded by NODE_1_length_542186_cov_348.989008_451167_449947.
- L-Allothreonine <-> Acetaldehyde + Glycine in the cytosol. L-Allothreonine acetaldehyde-lyase (EC 4.1.2.48, 4.1.2.5), encoded by NODE_1_length_542186_cov_348.989008_451167_449947.

chitin degradation I (archaea)
- H2O + D-Glucosamine phosphate -> NH3 + D-fructose-6-phosphate in the cytosol. D-glucosamine-6-phosphate aminohydrolase (ketol isomerizing) (EC 3.5.99.6, 5.3.1.10), encoded by NODE_6_length_177743_cov_364.781247_19045_19764.
- H2O + D-Glucosamine phosphate -> NH3 + 6-O-phosphonato-beta-D-fructofuranose in the cytosol. D-glucosamine-6-phosphate aminohydrolase (ketol isomerizing) (EC 3.5.99.6, 5.3.1.10), encoded by NODE_6_length_177743_cov_364.781247_19045_19764.

glycerol degradation I
- ATP + Glycerol -> H+ + ADP + Glycerol-3-phosphate in the cytosol. ATP:glycerol 3-phosphotransferase (EC 2.7.1.30), encoded by NODE_4_length_220726_cov_371.739609_57436_55970.

L-cysteine degradation III
- 2-Oxoglutarate + L-Cysteine <-> L-Glutamate + Mercaptopyruvate in the cytosol. L-Cysteine:2-oxoglutarate aminotransferase (EC 2.6.1.1), encoded by NODE_2_length_407529_cov_358.911617_253705_252524 or NODE_3_length_264418_cov_367.729160_204916_205986.

L-cysteine biosynthesis VIII (Thermococcus kodakarensis)
- O-Acetyl-L-serine + H2S -> Acetate + L-Cysteine in the cytosol. O3-acetyl-L-serine:hydrogen-sulfide 2-amino-2-carboxyethyltransferase (EC 2.5.1.47), encoded by NODE_1_length_542186_cov_348.989008_125890_126813.

L-lysine degradation I
- 2 H+ + NADH + beta-Alanine <-> H2O + NAD + 3-Aminopropanal in the cytosol. 3-aminopropanal:NAD+ oxidoreductase (EC 1.2.1.3, 1.1.1.70), encoded by NODE_4_length_220726_cov_371.739609_109329_111899.
- H2O + NAD + 4-Aminobutanal -> 2 H+ + NADH + GABA in the cytosol. 4-aminobutanal:NAD+ 1-oxidoreductase (EC 1.2.1.3, 1.1.1.70), encoded by NODE_4_length_220726_cov_371.739609_109329_111899.

putrescine degradation V
- 2 H+ + NADH + beta-Alanine <-> H2O + NAD + 3-Aminopropanal in the cytosol. 3-aminopropanal:NAD+ oxidoreductase (EC 1.2.1.3, 1.1.1.70), encoded by NODE_4_length_220726_cov_371.739609_109329_111899.
- H2O + NAD + 4-Aminobutanal -> 2 H+ + NADH + GABA in the cytosol. 4-aminobutanal:NAD+ 1-oxidoreductase (EC 1.2.1.3, 1.1.1.70), encoded by NODE_4_length_220726_cov_371.739609_109329_111899.

L-lysine degradation X
- 2 H+ + NADH + beta-Alanine <-> H2O + NAD + 3-Aminopropanal in the cytosol. 3-aminopropanal:NAD+ oxidoreductase (EC 1.2.1.3, 1.1.1.70), encoded by NODE_4_length_220726_cov_371.739609_109329_111899.
- H2O + NAD + 4-Aminobutanal -> 2 H+ + NADH + GABA in the cytosol. 4-aminobutanal:NAD+ 1-oxidoreductase (EC 1.2.1.3, 1.1.1.70), encoded by NODE_4_length_220726_cov_371.739609_109329_111899.

pyruvate fermentation to propanoate I
- Pyruvate + D-methylmalonyl-CoA <-> Oxaloacetate + Propionyl-CoA in the cytosol. (S)-2-Methyl-3-oxopropanoyl-CoA:pyruvate carboxyltransferase (EC 2.1.3.1), encoded by NODE_1_length_542186_cov_348.989008_399110_397764.
- L-Malate <-> H2O + Fumarate in the cytosol. (S)-malate hydro-lyase (fumarate-forming) (EC 4.2.1.2), encoded by NODE_2_length_407529_cov_358.911617_52129_53430.

glycine biosynthesis I
- H2O + Glycine + 5-10-Methylenetetrahydrofolate <-> L-Serine + Tetrahydrofolate in the cytosol. 5,10-Methylenetetrahydrofolate:glycine hydroxymethyltransferase (EC 2.1.2.1), encoded by NODE_1_length_542186_cov_348.989008_451167_449947.
- L-Serine + H4MPT -> H2O + Glycine + 5,10-Methylenetetrahydromethanopterin in the cytosol. 5,10-methylenetetrahydromethanopterin:glycine hydroxymethyltransferase (EC 2.1.2.1), encoded by NODE_1_length_542186_cov_348.989008_451167_449947.

photorespiration
- H2O + Glycine + 5-10-Methylenetetrahydrofolate <-> L-Serine + Tetrahydrofolate in the cytosol. 5,10-Methylenetetrahydrofolate:glycine hydroxymethyltransferase (EC 2.1.2.1), encoded by NODE_1_length_542186_cov_348.989008_451167_449947.
- L-Serine + H4MPT -> H2O + Glycine + 5,10-Methylenetetrahydromethanopterin in the cytosol. 5,10-methylenetetrahydromethanopterin:glycine hydroxymethyltransferase (EC 2.1.2.1), encoded by NODE_1_length_542186_cov_348.989008_451167_449947.